EMBL GEMs Neisseria shayeganii 871: Cell Envelope Biosynthesis
Organism: Neisseria shayeganii 871
111 reactions and 34 genes.
The model file names no subsystems; reactions are grouped by the subsystem or pathway that their identifiers have in BiGG, VMH, KEGG or MetaCyc, so a group may be only a fragment of its pathway.

1. 3-oxoacyl-[acyl-carrier-protein] reductase (n-C4:0), EC 1.1.1.100
   Acetoacetyl-ACP + H+ + NADPH ⇌ (3R)-3-Hydroxyacyl-[acyl-carrier protein] + NADP+  (cytosol)
   Genes: WP_040660149.1

2. 3-hydroxyacyl-[acyl-carrier-protein] dehydratase (n-C4:0), EC 4.2.1.58
   (3R)-3-Hydroxyacyl-[acyl-carrier protein] → But-2-enoyl-[acyl-carrier protein] + H2O  (cytosol)
   Genes: WP_009119134.1

3. Enoyl-[acyl-carrier-protein] reductase (NADH) (n-C4:0), EC 2.3.1.-
   But-2-enoyl-[acyl-carrier protein] + H+ + NADH → Butyryl-ACP (n-C4:0ACP) + NAD+  (cytosol)
   Genes: WP_009118950.1

4. 3-oxoacyl-[acyl-carrier-protein] synthase (n-C6:0), EC 2.3.1.86
   Butyryl-ACP (n-C4:0ACP) + H+ + Malonyl-[acyl-carrier protein] → 3-Oxohexanoyl-[acyl-carrier protein] + Acyl carrier protein + CO2  (cytosol)
   Genes: WP_009118465.1 or WP_009118744.1 or WP_009119919.1 or WP_009120076.1 or WP_040660165.1

5. 3-oxoacyl-[acyl-carrier-protein] reductase (n-C6:0), EC 2.3.1.86
   3-Oxohexanoyl-[acyl-carrier protein] + H+ + NADPH ⇌ (R)-3-Hydroxyhexanoyl-[acyl-carrier protein] + NADP+  (cytosol)
   Genes: WP_040660149.1

6. 3-hydroxyacyl-[acyl-carrier-protein] dehydratase (n-C6:0), EC 4.2.1.59
   (R)-3-Hydroxyhexanoyl-[acyl-carrier protein] → H2O + Trans-Hex-2-enoyl-[acyl-carrier protein]  (cytosol)
   Genes: WP_009119134.1

7. Enoyl-[acyl-carrier-protein] reductase (NADH) (n-C6:0), EC 2.3.1.-
   H+ + NADH + Trans-Hex-2-enoyl-[acyl-carrier protein] → Hexanoyl-ACP (n-C6:0ACP) + NAD+  (cytosol)
   Genes: WP_009118950.1

8. 3-oxoacyl-[acyl-carrier-protein] synthase (n-C8:0), EC 2.3.1.86
   H+ + Hexanoyl-ACP (n-C6:0ACP) + Malonyl-[acyl-carrier protein] → 3-Oxooctanoyl-[acyl-carrier protein] + Acyl carrier protein + CO2  (cytosol)
   Genes: WP_009118465.1 or WP_009118744.1 or WP_009119919.1 or WP_009120076.1 or WP_040660165.1

9. 3-oxoacyl-[acyl-carrier-protein] reductase (n-C8:0), EC 2.3.1.86
   3-Oxooctanoyl-[acyl-carrier protein] + H+ + NADPH ⇌ (R)-3-Hydroxyoctanoyl-[acyl-carrier protein] + NADP+  (cytosol)
   Genes: WP_040660149.1

10. 3-hydroxyacyl-[acyl-carrier-protein] dehydratase (n-C8:0), EC 4.2.1.59
   (R)-3-Hydroxyoctanoyl-[acyl-carrier protein] → H2O + Trans-Oct-2-enoyl-[acyl-carrier protein]  (cytosol)
   Genes: WP_009119134.1

11. Enoyl-[acyl-carrier-protein] reductase (NADH) (n-C8:0), EC 2.3.1.-
   H+ + NADH + Trans-Oct-2-enoyl-[acyl-carrier protein] → NAD+ + Octanoyl-ACP (n-C8:0ACP)  (cytosol)
   Genes: WP_009118950.1

12. 3-oxoacyl-[acyl-carrier-protein] synthase (n-C10:0), EC 2.3.1.86
   H+ + Malonyl-[acyl-carrier protein] + Octanoyl-ACP (n-C8:0ACP) → 3-Oxodecanoyl-[acyl-carrier protein] + Acyl carrier protein + CO2  (cytosol)
   Genes: WP_009118465.1 or WP_009118744.1 or WP_009119919.1 or WP_009120076.1 or WP_040660165.1

13. 3-oxoacyl-[acyl-carrier-protein] reductase (n-C10:0), EC 2.3.1.86
   3-Oxodecanoyl-[acyl-carrier protein] + H+ + NADPH ⇌ (R)-3-Hydroxydecanoyl-[acyl-carrier protein] + NADP+  (cytosol)
   Genes: WP_040660149.1

14. 3-hydroxyacyl-[acyl-carrier-protein] dehydratase (n-C10:0), EC 4.2.1.59
   (R)-3-Hydroxydecanoyl-[acyl-carrier protein] → H2O + Trans-Dec-2-enoyl-[acyl-carrier protein]  (cytosol)
   Genes: WP_009119134.1

15. Enoyl-[acyl-carrier-protein] reductase (NADH) (n-C10:0), EC 2.3.1.-
   H+ + NADH + Trans-Dec-2-enoyl-[acyl-carrier protein] → Decanoyl-ACP (n-C10:0ACP) + NAD+  (cytosol)
   Genes: WP_009118950.1

16. 3-oxoacyl-[acyl-carrier-protein] synthase (n-C12:0), EC 2.3.1.86
   Decanoyl-ACP (n-C10:0ACP) + H+ + Malonyl-[acyl-carrier protein] → 3-Oxododecanoyl-[acyl-carrier protein] + Acyl carrier protein + CO2  (cytosol)
   Genes: WP_009118465.1 or WP_009118744.1 or WP_009119919.1 or WP_009120076.1 or WP_040660165.1

17. 3-oxoacyl-[acyl-carrier-protein] reductase (n-C12:0), EC 2.3.1.86
   3-Oxododecanoyl-[acyl-carrier protein] + H+ + NADPH ⇌ (R)-3-Hydroxydodecanoyl-[acyl-carrier protein] + NADP+  (cytosol)
   Genes: WP_040660149.1

18. 3-hydroxyacyl-[acyl-carrier-protein] dehydratase (n-C12:0), EC 4.2.1.59
   (R)-3-Hydroxydodecanoyl-[acyl-carrier protein] → H2O + Trans-Dodec-2-enoyl-[acyl-carrier protein]  (cytosol)
   Genes: WP_009119134.1

19. Enoyl-[acyl-carrier-protein] reductase (NADH) (n-C12:0), EC 2.3.1.-
   H+ + NADH + Trans-Dodec-2-enoyl-[acyl-carrier protein] → Dodecanoyl-ACP (n-C12:0ACP) + NAD+  (cytosol)
   Genes: WP_009118950.1

20. 3-oxoacyl-[acyl-carrier-protein] synthase (n-C14:0), EC 2.3.1.86
   Dodecanoyl-ACP (n-C12:0ACP) + H+ + Malonyl-[acyl-carrier protein] → 3-Oxotetradecanoyl-[acyl-carrier protein] + Acyl carrier protein + CO2  (cytosol)
   Genes: WP_009118465.1 or WP_009118744.1 or WP_009119919.1 or WP_009120076.1 or WP_040660165.1

21. 3-oxoacyl-[acyl-carrier-protein] reductase (n-C14:0), EC 2.3.1.86
   3-Oxotetradecanoyl-[acyl-carrier protein] + H+ + NADPH ⇌ (R)-3-Hydroxytetradecanoyl-[acyl-carrier protein] + NADP+  (cytosol)
   Genes: WP_040660149.1

22. 3-hydroxyacyl-[acyl-carrier-protein] dehydratase (n-C14:0), EC 4.2.1.59
   (R)-3-Hydroxytetradecanoyl-[acyl-carrier protein] → H2O + Trans-Tetradec-2-enoyl-[acyl-carrier protein]  (cytosol)
   Genes: WP_009119134.1

23. Enoyl-[acyl-carrier-protein] reductase (NADH) (n-C14:0), EC 2.3.1.-
   H+ + NADH + Trans-Tetradec-2-enoyl-[acyl-carrier protein] → Myristoyl-ACP (n-C14:0ACP) + NAD+  (cytosol)
   Genes: WP_009118950.1

24. 3-oxoacyl-[acyl-carrier-protein] synthase (n-C16:0), EC 2.3.1.86
   H+ + Malonyl-[acyl-carrier protein] + Myristoyl-ACP (n-C14:0ACP) → 3-Oxohexadecanoyl-[acyl-carrier protein] + Acyl carrier protein + CO2  (cytosol)
   Genes: WP_009118465.1 or WP_009118744.1 or WP_009119919.1 or WP_009120076.1 or WP_040660165.1

25. 3-oxoacyl-[acyl-carrier-protein] reductase (n-C16:0), EC 2.3.1.86
   3-Oxohexadecanoyl-[acyl-carrier protein] + H+ + NADPH ⇌ R-3-hydroxypalmitoyl-[acyl-carrier protein] + NADP+  (cytosol)
   Genes: WP_040660149.1

26. 3-hydroxyacyl-[acyl-carrier-protein] dehydratase (n-C16:0), EC 4.2.1.59
   R-3-hydroxypalmitoyl-[acyl-carrier protein] → H2O + Trans-Hexadec-2-enoyl-[acyl-carrier protein]  (cytosol)
   Genes: WP_009119134.1

27. Enoyl-[acyl-carrier-protein] reductase (NADH) (n-C16:0), EC 1.3.1.9
   H+ + NADH + Trans-Hexadec-2-enoyl-[acyl-carrier protein] → NAD+ + Palmitoyl-ACP (n-C16:0ACP)  (cytosol)
   Genes: WP_009118950.1

28. 3-oxoacyl-[acyl-carrier-protein] synthase (n-C18:0), EC 2.3.1.41
   H+ + Malonyl-[acyl-carrier protein] + Palmitoyl-ACP (n-C16:0ACP) → 3-Oxooctadecanoyl-[acyl-carrier protein] + Acyl carrier protein + CO2  (cytosol)
   Genes: WP_009118465.1 or WP_009118744.1 or WP_009119919.1 or WP_009120076.1 or WP_040660165.1

29. 3-oxoacyl-[acyl-carrier-protein] reductase (n-C18:0), EC 1.1.1.100
   3-Oxooctadecanoyl-[acyl-carrier protein] + H+ + NADPH ⇌ (R)-3-Hydroxyoctadecanoyl-[acyl-carrier protein] + NADP+  (cytosol)
   Genes: WP_040660149.1

30. 3-hydroxyacyl-[acyl-carrier-protein] dehydratase (n-C18:0), EC 4.2.1.61
   (R)-3-Hydroxyoctadecanoyl-[acyl-carrier protein] → H2O + Trans-octadec-2-enoyl-[acyl-carrier protein]  (cytosol)
   Genes: WP_009119134.1

31. Enoyl-[acyl-carrier-protein] reductase (NADH) (n-C18:0), EC 1.3.1.9
   H+ + NADH + Trans-octadec-2-enoyl-[acyl-carrier protein] → NAD+ + Octadecanoyl-ACP (n-C18:0ACP)  (cytosol)
   Genes: WP_009118950.1

32. Enoyl-[acyl-carrier-protein] reductase (NADPH) (n-C18:0), EC 1.3.1.10
   H+ + NADPH + Trans-octadec-2-enoyl-[acyl-carrier protein] → NADP+ + Octadecanoyl-ACP (n-C18:0ACP)  (cytosol)
   Genes: WP_009118950.1

33. Acyl-[acyl-carrier-protein] synthetase (n-C14:0), EC 6.2.1.20
   Acyl carrier protein + ATP + Tetradecanoate (n-C14:0) → AMP + Myristoyl-ACP (n-C14:0ACP) + Diphosphate  (cytosol)
   Genes: WP_009118094.1

34. Acyl-[acyl-carrier-protein] synthetase  (n-C14:1), EC 6.2.1.20
   Acyl carrier protein + ATP + Tetradecenoate (n-C14:1) → AMP + Diphosphate + Cis-tetradec-7-enoyl-[acyl-carrier protein] (n-C14:1)  (cytosol)
   Genes: WP_009118094.1

35. 3-oxoacyl-[acyl-carrier-protein] synthase (n-C16:1), EC 2.3.1.41
   H+ + Malonyl-[acyl-carrier protein] + Cis-tetradec-7-enoyl-[acyl-carrier protein] (n-C14:1) → 3-oxo-cis-palm-9-eoyl-[acyl-carrier protein] + Acyl carrier protein + CO2  (cytosol)
   Genes: WP_009118465.1 or WP_009118744.1 or WP_009119919.1 or WP_009120076.1 or WP_040660165.1

36. 3-oxoacyl-[acyl-carrier-protein] reductase (n-C16:1), EC 1.1.1.100
   3-oxo-cis-palm-9-eoyl-[acyl-carrier protein] + H+ + NADPH → (R)-3-hydroxy-cis-palm-9-eoyl-[acyl-carrier protein] + NADP+  (cytosol)
   Genes: WP_040660149.1

37. 3-hydroxyacyl-[acyl-carrier-protein] dehydratase (n-C16:1), EC 4.2.1.61
   (R)-3-hydroxy-cis-palm-9-eoyl-[acyl-carrier protein] → H2O + Trans-3-cis-9-palmitoleoyl-[acyl-carrier protein]  (cytosol)
   Genes: WP_009119134.1

38. Enoyl-[acyl-carrier-protein] reductase (NADH) (n-C16:1), EC 1.3.1.9
   H+ + NADH + Trans-3-cis-9-palmitoleoyl-[acyl-carrier protein] → Cis-hexadec-9-enoyl-[acyl-carrier protein] (n-C16:1) + NAD+  (cytosol)
   Genes: WP_009118950.1

39. 3-oxoacyl-[acyl-carrier-protein] synthase (n-C18:1), EC 2.3.1.179
   H+ + Cis-hexadec-9-enoyl-[acyl-carrier protein] (n-C16:1) + Malonyl-[acyl-carrier protein] → 3-oxo-cis-vacc-11-enoyl-[acyl-carrier protein] + Acyl carrier protein + CO2  (cytosol)
   Genes: WP_009118465.1 or WP_009118744.1 or WP_009119919.1 or WP_009120076.1 or WP_040660165.1

40. 3-oxoacyl-[acyl-carrier-protein] reductase (n-C18:1), EC 1.1.1.100
   3-oxo-cis-vacc-11-enoyl-[acyl-carrier protein] + H+ + NADPH → (R)-3-hydroxy-cis-vacc-11-enoyl-[acyl-carrier protein] + NADP+  (cytosol)
   Genes: WP_040660149.1

41. 3-hydroxyacyl-[acyl-carrier-protein] dehydratase (n-C18:1), EC 4.2.1.61
   (R)-3-hydroxy-cis-vacc-11-enoyl-[acyl-carrier protein] → H2O + Trans-3-cis-11-vacceoyl-[acyl-carrier protein]  (cytosol)
   Genes: WP_009119134.1

42. Enoyl-[acyl-carrier-protein] reductase (NADH) (n-C18:1), EC 1.3.1.9
   H+ + NADH + Trans-3-cis-11-vacceoyl-[acyl-carrier protein] → NAD+ + Cis-octadec-11-enoyl-[acyl-carrier protein] (n-C18:1)  (cytosol)
   Genes: WP_009118950.1

43. Enoyl-[acyl-carrier-protein] reductase (NADPH) (n-C18:1), EC 1.3.1.10
   H+ + NADPH + Trans-3-cis-11-vacceoyl-[acyl-carrier protein] → NADP+ + Cis-octadec-11-enoyl-[acyl-carrier protein] (n-C18:1)  (cytosol)
   Genes: WP_009118950.1

44. Acyl-[acyl-carrier-protein] synthetase  (n-C16:0), EC 6.2.1.20
   Acyl carrier protein + ATP + Hexadecanoate (n-C16:0) → AMP + Palmitoyl-ACP (n-C16:0ACP) + Diphosphate  (cytosol)
   Genes: WP_009118094.1

45. Acyl-[acyl-carrier-protein] synthetase  (n-C16:1)
   Acyl carrier protein + ATP + Hexadecenoate (n-C16:1) → AMP + Cis-hexadec-9-enoyl-[acyl-carrier protein] (n-C16:1) + Diphosphate  (cytosol)
   Genes: WP_009118094.1

46. Acyl-[acyl-carrier-protein] synthetase  (n-C18:1)
   Acyl carrier protein + ATP + Octadecenoate (n-C18:1) → AMP + Cis-octadec-11-enoyl-[acyl-carrier protein] (n-C18:1) + Diphosphate  (cytosol)
   Genes: WP_009118094.1

47. Acyl-[acyl-carrier-protein] synthetase  (n-C18:0), EC 6.2.1.20
   Acyl carrier protein + ATP + Octadecanoate (n-C18:0) → AMP + Octadecanoyl-ACP (n-C18:0ACP) + Diphosphate  (cytosol)
   Genes: WP_009118094.1

48. Acyl-[acyl-carrier-protein] synthetase  (n-C12:0), EC 6.2.1.
   Acyl carrier protein + ATP + Dodecanoate (n-C12:0) → AMP + Dodecanoyl-ACP (n-C12:0ACP) + Diphosphate  (cytosol)
   Genes: WP_009118094.1

49. Acyl-[acyl-carrier-protein] synthetase  (n-C10:0), EC 6.2.1.20
   Acyl carrier protein + ATP + Decanoate (n-C10:0) → AMP + Decanoyl-ACP (n-C10:0ACP) + Diphosphate  (cytosol)
   Genes: WP_009118094.1

50. Fatty-acyl-ACP hydrolase, EC 3.1.2.21
   Decanoyl-ACP (n-C10:0ACP) + H2O → Acyl carrier protein + Decanoate (n-C10:0) + H+  (cytosol)

51. Acyl-[acyl-carrier-protein] synthetase  (n-C8:0), EC 6.2.1.
   Acyl carrier protein + ATP + Octanoate (n-C8:0) → AMP + Octanoyl-ACP (n-C8:0ACP) + Diphosphate  (cytosol)
   Genes: WP_009118094.1

52. Fatty-acyl-ACP hydrolase, EC 3.1.2.21
   H2O + Octanoyl-ACP (n-C8:0ACP) → Acyl carrier protein + H+ + Octanoate (n-C8:0)  (cytosol)

53. Enoyl-[acyl-carrier-protein] reductase (NADPH) (n-C16:1), EC 1.3.1.10
   H+ + NADPH + Trans-3-cis-9-palmitoleoyl-[acyl-carrier protein] → Cis-hexadec-9-enoyl-[acyl-carrier protein] (n-C16:1) + NADP+  (cytosol)
   Genes: WP_009118950.1

54. Enoyl-[acyl-carrier-protein] reductase (NADPH) (n-C16:0), EC 1.3.1.10
   H+ + NADPH + Trans-Hexadec-2-enoyl-[acyl-carrier protein] → NADP+ + Palmitoyl-ACP (n-C16:0ACP)  (cytosol)
   Genes: WP_009118950.1

55. Enoyl-[acyl-carrier-protein] reductase (NADPH) (n-C14:0), EC 2.3.1.86
   H+ + NADPH + Trans-Tetradec-2-enoyl-[acyl-carrier protein] → Myristoyl-ACP (n-C14:0ACP) + NADP+  (cytosol)
   Genes: WP_009118950.1

56. Enoyl-[acyl-carrier-protein] reductase (NADPH) (n-C12:0), EC 2.3.1.86
   H+ + NADPH + Trans-Dodec-2-enoyl-[acyl-carrier protein] → Dodecanoyl-ACP (n-C12:0ACP) + NADP+  (cytosol)
   Genes: WP_009118950.1

57. Enoyl-[acyl-carrier-protein] reductase (NADPH) (n-C10:0), EC 2.3.1.86
   H+ + NADPH + Trans-Dec-2-enoyl-[acyl-carrier protein] → Decanoyl-ACP (n-C10:0ACP) + NADP+  (cytosol)
   Genes: WP_009118950.1

58. Trans-2-decenoyl-ACP isomerase
   Trans-Dec-2-enoyl-[acyl-carrier protein] ⇌ Cis-dec-3-enoyl-[acyl-carrier protein] (n-C10:1)  (cytosol)

59. 3-oxoacyl-[acyl-carrier-protein] synthase (n-C12:1), EC 2.3.1.41
   Cis-dec-3-enoyl-[acyl-carrier protein] (n-C10:1) + H+ + Malonyl-[acyl-carrier protein] → 3-oxo-cis-dodec-5-enoyl-[acyl-carrier protein] + Acyl carrier protein + CO2  (cytosol)
   Genes: WP_009118465.1 or WP_009118744.1 or WP_009119919.1 or WP_009120076.1 or WP_040660165.1

60. 3-oxoacyl-[acyl-carrier-protein] reductase (n-C12:1), EC 1.1.1.100
   3-oxo-cis-dodec-5-enoyl-[acyl-carrier protein] + H+ + NADPH → (R)-3-hydroxy-cis-dodec-5-enoyl-[acyl-carrier protein] + NADP+  (cytosol)
   Genes: WP_040660149.1

61. 3-hydroxyacyl-[acyl-carrier-protein] dehydratase (n-C12:1), EC 4.2.1.61
   (R)-3-hydroxy-cis-dodec-5-enoyl-[acyl-carrier protein] → H2O + Trans-3-cis-5-dodecenoyl-[acyl-carrier protein]  (cytosol)
   Genes: WP_009119134.1

62. Enoyl-[acyl-carrier-protein] reductase (NADH) (n-C12:1), EC 1.3.1.9
   H+ + NADH + Trans-3-cis-5-dodecenoyl-[acyl-carrier protein] → Cis-dodec-5-enoyl-[acyl-carrier protein] (n-C12:1) + NAD+  (cytosol)
   Genes: WP_009118950.1

63. 3-oxoacyl-[acyl-carrier-protein] synthase (n-C14:1), EC 2.3.1.41
   Cis-dodec-5-enoyl-[acyl-carrier protein] (n-C12:1) + H+ + Malonyl-[acyl-carrier protein] → 3-oxo-cis-myristol-7-eoyl-[acyl-carrier protein] + Acyl carrier protein + CO2  (cytosol)
   Genes: WP_009118465.1 or WP_009118744.1 or WP_009119919.1 or WP_009120076.1 or WP_040660165.1

64. 3-oxoacyl-[acyl-carrier-protein] reductase (n-C14:1), EC 1.1.1.100
   3-oxo-cis-myristol-7-eoyl-[acyl-carrier protein] + H+ + NADPH → (R)-3-hydroxy-cis-myristol-7-eoyl-[acyl-carrier protein] + NADP+  (cytosol)
   Genes: WP_040660149.1

65. 3-hydroxyacyl-[acyl-carrier-protein] dehydratase (n-C14:1), EC 4.2.1.61
   (R)-3-hydroxy-cis-myristol-7-eoyl-[acyl-carrier protein] → H2O + Trans-3-cis-7-myristoleoyl-[acyl-carrier protein]  (cytosol)
   Genes: WP_009119134.1

66. Enoyl-[acyl-carrier-protein] reductase (NADH) (n-C14:1), EC 1.3.1.9
   H+ + NADH + Trans-3-cis-7-myristoleoyl-[acyl-carrier protein] → NAD+ + Cis-tetradec-7-enoyl-[acyl-carrier protein] (n-C14:1)  (cytosol)
   Genes: WP_009118950.1

67. Enoyl-[acyl-carrier-protein] reductase (NADPH) (n-C14:1), EC 1.3.1.10
   H+ + NADPH + Trans-3-cis-7-myristoleoyl-[acyl-carrier protein] → NADP+ + Cis-tetradec-7-enoyl-[acyl-carrier protein] (n-C14:1)  (cytosol)
   Genes: WP_009118950.1

68. Enoyl-[acyl-carrier-protein] reductase (NADPH) (n-C12:1), EC 1.3.1.10
   H+ + NADPH + Trans-3-cis-5-dodecenoyl-[acyl-carrier protein] → Cis-dodec-5-enoyl-[acyl-carrier protein] (n-C12:1) + NADP+  (cytosol)
   Genes: WP_009118950.1

69. Enoyl-[acyl-carrier-protein] reductase (NADPH) (n-C8:0), EC 2.3.1.86
   H+ + NADPH + Trans-Oct-2-enoyl-[acyl-carrier protein] → NADP+ + Octanoyl-ACP (n-C8:0ACP)  (cytosol)
   Genes: WP_009118950.1

70. Enoyl-[acyl-carrier-protein] reductase (NADPH) (n-C6:0), EC 2.3.1.86
   H+ + NADPH + Trans-Hex-2-enoyl-[acyl-carrier protein] → Hexanoyl-ACP (n-C6:0ACP) + NADP+  (cytosol)
   Genes: WP_009118950.1

71. Enoyl-[acyl-carrier-protein] reductase (NADPH) (n-C4:0), EC 2.3.1.86
   But-2-enoyl-[acyl-carrier protein] + H+ + NADPH → Butyryl-ACP (n-C4:0ACP) + NADP+  (cytosol)
   Genes: WP_009118950.1

72. D-alanine-D-alanine ligase (reversible), EC 6.3.2.4
   2 D-Alanine + ATP ⇌ ADP + D-Alanyl-D-alanine + H+ + Phosphate  (cytosol)
   Genes: WP_040660223.1

73. UDP-N-acetylmuramoyl-L-alanyl-D-glutamyl-meso-2,6-diaminopimeloyl-D-alanyl-D-alanine synthetase, EC 6.3.2.10
   D-Alanyl-D-alanine + ATP + UDP-N-acetylmuramoyl-L-alanyl-D-gamma-glutamyl-meso-2,6-diaminopimelate → ADP + H+ + Phosphate + UDP-N-acetylmuramoyl-L-alanyl-D-glutamyl-meso-2,6-diaminopimeloyl-D-alanyl-D-alanine  (cytosol)
   Genes: WP_009118961.1

74. Phospho-N-acetylmuramoyl-pentapeptide-transferase (meso-2,6-diaminopimelate), EC 2.7.8.13
   Undecaprenyl phosphate + UDP-N-acetylmuramoyl-L-alanyl-D-glutamyl-meso-2,6-diaminopimeloyl-D-alanyl-D-alanine → Undecaprenyl-diphospho-N-acetylmuramoyl-L-alanyl-D-glutamyl-meso-2,6-diaminopimeloyl-D-alanyl-D-alanine + UMP  (cytosol)
   Genes: WP_009118958.1

75. UDP-N-acetylglucosamine-N-acetylmuramyl-(pentapeptide)pyrophosphoryl-undecaprenol N-acetylglucosamine transferase, EC 2.4.1.227
   UDP-N-acetyl-D-glucosamine + Undecaprenyl-diphospho-N-acetylmuramoyl-L-alanyl-D-glutamyl-meso-2,6-diaminopimeloyl-D-alanyl-D-alanine → H+ + Undecaprenyl-diphospho-N-acetylmuramoyl-(N-acetylglucosamine)-L-ala-D-glu-meso-2,6-diaminopimeloyl-D-ala-D-ala + UDP  (cytosol)
   Genes: WP_009118953.1

76. Fatty-acid-CoA ligase (decanoate transport via vectoral Co-A coupling)
   ATP [cytosol] + CoA [cytosol] + Decanoate (n-C10:0) [periplasm] + H+ [periplasm] → AMP [cytosol] + Decanoyl-CoA (n-C10:0CoA) [cytosol] + H+ [cytosol] + Diphosphate [cytosol]
   Genes: WP_009117899.1 or WP_009119801.1

77. Fatty-acid-CoA ligase (dodecanoate transport via vectoral Co-A coupling)
   ATP [cytosol] + CoA [cytosol] + Dodecanoate (n-C12:0) [periplasm] + H+ [periplasm] → AMP [cytosol] + Dodecanoyl-CoA (n-C12:0CoA) [cytosol] + H+ [cytosol] + Diphosphate [cytosol]
   Genes: WP_009117899.1 or WP_009119801.1

78. Fatty-acid-CoA ligase (tetradecanoate transport via vectoral Co-A coupling)
   ATP [cytosol] + CoA [cytosol] + H+ [periplasm] + Tetradecanoate (n-C14:0) [periplasm] → AMP [cytosol] + H+ [cytosol] + Diphosphate [cytosol] + Tetradecanoyl-CoA (n-C14:0CoA) [cytosol]
   Genes: WP_009117899.1 or WP_009119801.1

79. Fatty-acid-CoA thioesterase (tetradecanoate), EC 3.1.2.2
   H2O + Tetradecanoyl-CoA (n-C14:0CoA) → CoA + H+ + Tetradecanoate (n-C14:0)  (cytosol)
   Genes: WP_009118089.1

80. Fatty-acid-CoA ligase (tetradecenoate transport via vectoral Co-A coupling)
   ATP [cytosol] + CoA [cytosol] + H+ [periplasm] + Tetradecenoate (n-C14:1) [periplasm] → AMP [cytosol] + H+ [cytosol] + Diphosphate [cytosol] + Tetradecenoyl-CoA (n-C14:1CoA) [cytosol]
   Genes: WP_009117899.1 or WP_009119801.1

81. Fatty-acid-CoA ligase (hexadecanoate transport via vectoral Co-A coupling)
   ATP [cytosol] + CoA [cytosol] + H+ [periplasm] + Hexadecanoate (n-C16:0) [periplasm] → AMP [cytosol] + H+ [cytosol] + Palmitoyl-CoA (n-C16:0CoA) [cytosol] + Diphosphate [cytosol]
   Genes: WP_009117899.1 or WP_009119801.1

82. Fatty-acid-CoA thioesterase (hexadecanoate), EC 3.1.2.22
   H2O + Palmitoyl-CoA (n-C16:0CoA) → CoA + H+ + Hexadecanoate (n-C16:0)  (cytosol)
   Genes: WP_009118089.1

83. Fatty-acid-CoA ligase (hexadecenoate transport via vectoral Co-A coupling)
   ATP [cytosol] + CoA [cytosol] + H+ [periplasm] + Hexadecenoate (n-C16:1) [periplasm] → AMP [cytosol] + H+ [cytosol] + Hexadecenoyl-CoA (n-C16:1CoA) [cytosol] + Diphosphate [cytosol]
   Genes: WP_009117899.1 or WP_009119801.1

84. Fatty-acid-CoA thioesterase (hexadecenoate)
   H2O + Hexadecenoyl-CoA (n-C16:1CoA) → CoA + H+ + Hexadecenoate (n-C16:1)  (cytosol)
   Genes: WP_009118089.1

85. Fatty-acid-CoA ligase (octadecanoate transport via vectoral Co-A coupling)
   ATP [cytosol] + CoA [cytosol] + H+ [periplasm] + Octadecanoate (n-C18:0) [periplasm] → AMP [cytosol] + H+ [cytosol] + Diphosphate [cytosol] + Stearoyl-CoA (n-C18:0CoA) [cytosol]
   Genes: WP_009117899.1 or WP_009119801.1

86. Fatty-acid-CoA thioesterase (octadecanoate), EC 3.1.2.2
   H2O + Stearoyl-CoA (n-C18:0CoA) → CoA + H+ + Octadecanoate (n-C18:0)  (cytosol)

87. Fatty-acid-CoA ligase (octadecenoate transport via vectoral Co-A coupling)
   ATP [cytosol] + CoA [cytosol] + H+ [periplasm] + Octadecenoate (n-C18:1) [periplasm] → AMP [cytosol] + H+ [cytosol] + Octadecenoyl-CoA (n-C18:1CoA) [cytosol] + Diphosphate [cytosol]
   Genes: WP_009117899.1 or WP_009119801.1

88. Fatty-acid-CoA ligase (hexanoate transport via vectoral Co-A coupling)
   ATP [cytosol] + CoA [cytosol] + H+ [periplasm] + Hexanoate (n-C6:0) [periplasm] → AMP [cytosol] + H+ [cytosol] + Hexanoyl-CoA (n-C6:0CoA) [cytosol] + Diphosphate [cytosol]
   Genes: WP_009117899.1 or WP_009119801.1

89. Fatty-acid-CoA ligase (octanoate transport via vectoral Co-A coupling)
   ATP [cytosol] + CoA [cytosol] + H+ [periplasm] + Octanoate (n-C8:0) [periplasm] → AMP [cytosol] + H+ [cytosol] + Octanoyl-CoA (n-C8:0CoA) [cytosol] + Diphosphate [cytosol]
   Genes: WP_009117899.1 or WP_009119801.1

90. Glucosamine-1-phosphate N-acetyltransferase, EC 2.3.1.157
   Acetyl-CoA + D-Glucosamine 1-phosphate → N-Acetyl-D-glucosamine 1-phosphate + CoA + H+  (cytosol)
   Genes: WP_009119230.1

91. UDP-N-acetylglucosamine diphosphorylase, EC 2.7.7.23
   N-Acetyl-D-glucosamine 1-phosphate + H+ + UTP → Diphosphate + UDP-N-acetyl-D-glucosamine  (cytosol)
   Genes: WP_009119230.1

92. UDP-N-acetylglucosamine:undecaprenylphosphate N-acetylglucosamine -1-phosphate transferase
   UDP-N-acetyl-D-glucosamine + Undecaprenyl phosphate → UMP + Undecaprenyl diphospho N-acetyl-glucosamine  (cytosol)

93. UDP-N-acetylglucosamine 1-carboxyvinyltransferase, EC 2.5.1.7
   Phosphoenolpyruvate + UDP-N-acetyl-D-glucosamine → Phosphate + UDP-N-acetyl-3-O-(1-carboxyvinyl)-D-glucosamine  (cytosol)
   Genes: WP_009119073.1

94. UDP-N-acetylenolpyruvoylglucosamine reductase, EC 1.3.1.98
   H+ + NADPH + UDP-N-acetyl-3-O-(1-carboxyvinyl)-D-glucosamine → NADP+ + UDP-N-acetylmuramate  (cytosol)
   Genes: WP_009119970.1

95. UDP-N-acetylmuramoyl-L-alanine synthetase, EC 6.3.2.8
   L-Alanine + ATP + UDP-N-acetylmuramate → ADP + H+ + Phosphate + UDP-N-acetylmuramoyl-L-alanine  (cytosol)
   Genes: WP_009118978.1

96. UDP-N-acetylmuramoyl-L-alanyl-D-glutamate synthetase, EC 6.3.2.9
   ATP + D-Glutamate + UDP-N-acetylmuramoyl-L-alanine → ADP + H+ + Phosphate + UDP-N-acetylmuramoyl-L-alanyl-D-glutamate  (cytosol)
   Genes: WP_009118956.1

97. UDP-N-acetylmuramoyl-L-alanyl-D-glutamyl-meso-2,6-diaminopimelate synthetase, EC 6.3.2.13
   Meso-2,6-Diaminoheptanedioate + ATP + UDP-N-acetylmuramoyl-L-alanyl-D-glutamate → ADP + H+ + Phosphate + UDP-N-acetylmuramoyl-L-alanyl-D-gamma-glutamyl-meso-2,6-diaminopimelate  (cytosol)
   Genes: WP_009118965.1

98. Glucose-1-phosphate thymidylyltransferase, EC 2.7.7.24
   DTTP + D-Glucose 1-phosphate + H+ → DTDPglucose + Diphosphate  (cytosol)
   Genes: WP_009119836.1

99. DTDPglucose 4,6-dehydratase, EC 4.2.1.46
   DTDPglucose → DTDP-4-dehydro-6-deoxy-D-glucose + H2O  (cytosol)
   Genes: WP_009119834.1

100. DTDP-4-dehydrorhamnose 3,5-epimerase, EC 5.1.3.13
   DTDP-4-dehydro-6-deoxy-D-glucose → DTDP-4-dehydro-6-deoxy-L-mannose  (cytosol)
   Genes: WP_040660455.1

101. UTP-glucose-1-phosphate uridylyltransferase (irreversible), EC 2.7.7.9
   D-Glucose 1-phosphate + H+ + UTP → Diphosphate + UDPglucose  (cytosol)
   Genes: WP_009119035.1

102. GDP-mannose phyrophosphatase, EC 3.6.1.21
   GDP-D-mannose + H2O → GMP + 2 H+ + D-Mannose 1-phosphate  (cytosol)

103. Glutamine-fructose-6-phosphate transaminase, EC 2.6.1.16
   D-Fructose 6-phosphate + L-Glutamine → D-Glucosamine 6-phosphate + L-Glutamate  (cytosol)
   Genes: WP_009120130.1

104. Phosphoglucosamine mutase, EC 5.4.2.10
   D-Glucosamine 1-phosphate ⇌ D-Glucosamine 6-phosphate  (cytosol)
   Genes: WP_009118065.1

105. Glutamate racemase, EC 5.1.1.3
   D-Glutamate ⇌ L-Glutamate  (cytosol)
   Genes: WP_009118991.1

106. Myo-inositol 1-phosphatase, EC 3.1.3.25
   H2O + 1D-myo-Inositol 1-phosphate → Myo-Inositol + Phosphate  (cytosol)
   Genes: WP_009119898.1 or WP_040660445.1

107. Phospholipase A (phosphatidylglycerol)
   H2O + 0.02 Phosphatidylglycerol (Ecoli) → H+ + 0.36 Hexadecanoate (n-C16:0) + 0.07 Hexadecenoate (n-C16:1) + 0.5 Octadecenoate (n-C18:1) + 0.02 Tetradecanoate (n-C14:0) + 0.05 Tetradecenoate (n-C14:1) + 0.02 Acyl-glycerophosphoglycerol (E.coli)  (cytosol)
   Genes: WP_009118200.1

108. Lysophospholipase L (acyl-glycerophosphoglycerol)
   H2O + 0.02 Acyl-glycerophosphoglycerol (E.coli) → Glycerophosphoglycerol + H+ + 0.36 Hexadecanoate (n-C16:0) + 0.07 Hexadecenoate (n-C16:1) + 0.5 Octadecenoate (n-C18:1) + 0.02 Tetradecanoate (n-C14:0) + 0.05 Tetradecenoate (n-C14:1)  (cytosol)

109. Undecaprenyl-diphosphatase
   H2O + Undecaprenyl diphosphate → H+ + Phosphate + Undecaprenyl phosphate  (cytosol)
   Genes: WP_009117981.1 or WP_083814015.1

110. Undecaprenyl-diphosphatase (periplasm)
   H2O + Undecaprenyl diphosphate → H+ + Phosphate + Undecaprenyl phosphate  (periplasm)
   Genes: WP_083814015.1

111. UDPgalactopyranose mutase, EC 5.4.99.9
   UDPgalactose → UDP-D-galacto-1,4-furanose  (cytosol)

Genes: WP_009119134.1, WP_040660149.1, WP_009118465.1, WP_009118744.1, WP_009119919.1, WP_009120076.1, WP_040660165.1, WP_009118094.1, WP_040660223.1, WP_009118950.1, WP_009118089.1, WP_009117899.1, WP_009119801.1, WP_009119230.1, WP_009119836.1, WP_009119035.1, WP_009120130.1, WP_009118991.1, WP_009119898.1, WP_040660445.1, WP_009118958.1, WP_009118065.1, WP_009118200.1, WP_040660455.1, WP_009119834.1, WP_009118965.1, WP_009119073.1, WP_009118953.1, WP_009118956.1, WP_009118978.1, WP_009119970.1, WP_009117981.1, WP_083814015.1, WP_009118961.1